Pathway: Carbon metabolism - Corynebacterium silvaticum
KEGG pathway csil01200
Organism: Corynebacterium silvaticum (Prokaryotes > Bacteria > Actinomycetota > Corynebacterium)
Projected from a reference pathway through KEGG orthologs, so not all of it need apply to this organism.
Class: Pathway map

[Pentose phosphate pathway (Pentose phosphate cycle) (module M00004, complete in this genome)]
1) beta-D-Glucose 6-phosphate => D-Glucono-1,5-lactone 6-phosphate. beta-D-Glucose 6-phosphate + NADP+ <=> D-Glucono-1,5-lactone 6-phosphate + NADPH + H+ (R02736, EC 1.1.1.363, 1.1.1.49). Catalysed by glucose-6-phosphate 1-dehydrogenase: CBE74_06570. Alternatively: beta-D-Glucose 6-phosphate + NAD+ <=> D-Glucono-1,5-lactone 6-phosphate + NADH + H+ (R10907, EC 1.1.1.363). Catalysed by glucose-6-phosphate 1-dehydrogenase: CBE74_06570.
2) D-Glucono-1,5-lactone 6-phosphate => 6-Phospho-D-gluconate. D-Glucono-1,5-lactone 6-phosphate + H2O <=> 6-Phospho-D-gluconate (R02035, EC 3.1.1.31). Catalysed by 6-phosphogluconolactonase: CBE74_06580.
3) 6-Phospho-D-gluconate => D-Ribulose 5-phosphate. 6-Phospho-D-gluconate + NADP+ <=> D-Ribulose 5-phosphate + CO2 + NADPH + H+ (R01528, EC 1.1.1.44). Catalysed by 6-phosphogluconate dehydrogenase: CBE74_06065. Alternatively: 6-Phospho-D-gluconate + NAD+ <=> D-Ribulose 5-phosphate + CO2 + NADH + H+ (R10221, EC 1.1.1.343). Catalysed by 6-phosphogluconate dehydrogenase: CBE74_06065.
4) D-Ribulose 5-phosphate <=> D-Xylulose 5-phosphate (R01529, EC 5.1.3.1). Catalysed by ribulose-phosphate 3-epimerase: CBE74_06655.
5) From the product of step 3: D-Ribulose 5-phosphate <=> D-Ribose 5-phosphate. D-Ribose 5-phosphate <=> D-Ribulose 5-phosphate (R01056, EC 5.3.1.6). Catalysed by ribose 5-phosphate isomerase B: CBE74_09165.
6) D-Ribose 5-phosphate + D-Xylulose 5-phosphate <=> Sedoheptulose 7-phosphate + D-Glyceraldehyde 3-phosphate. Sedoheptulose 7-phosphate + D-Glyceraldehyde 3-phosphate <=> D-Ribose 5-phosphate + D-Xylulose 5-phosphate (R01641, EC 2.2.1.1). Catalysed by transketolase: CBE74_06560.
7) Sedoheptulose 7-phosphate + D-Glyceraldehyde 3-phosphate <=> D-Erythrose 4-phosphate + D-Fructose 6-phosphate (R08575, EC 2.2.1.2). Catalysed by transaldolase: CBE74_06565.
8) D-Erythrose 4-phosphate + D-Xylulose 5-phosphate <=> D-Fructose 6-phosphate + D-Glyceraldehyde 3-phosphate. D-Fructose 6-phosphate + D-Glyceraldehyde 3-phosphate <=> D-Erythrose 4-phosphate + D-Xylulose 5-phosphate (R01067, EC 2.2.1.1). Catalysed by transketolase: CBE74_06560.
9) D-Fructose 6-phosphate <=> alpha-D-Glucose 6-phosphate. alpha-D-Glucose 6-phosphate <=> D-Fructose 6-phosphate (R13199, EC 5.3.1.9). Catalysed by glucose-6-phosphate isomerase: CBE74_03990.
10) alpha-D-Glucose 6-phosphate <=> beta-D-Glucose 6-phosphate (R02739, EC 5.3.1.9). Catalysed by glucose-6-phosphate isomerase: CBE74_03990.

[Glycolysis (Embden-Meyerhof pathway), glucose => pyruvate (module M00001, complete in this genome)]
1) alpha-D-Glucose => alpha-D-Glucose 6-phosphate. ATP + alpha-D-Glucose <=> ADP + alpha-D-Glucose 6-phosphate (R01786, EC 2.7.1.2). Catalysed by glucokinase: CBE74_08315. Alternatively: Polyphosphate + alpha-D-Glucose <=> Polyphosphate + alpha-D-Glucose 6-phosphate (R02189, EC 2.7.1.63). Catalysed by polyphosphate glucokinase: CBE74_07100.
2) alpha-D-Glucose 6-phosphate <=> D-Fructose 6-phosphate. Reaction R13199 (CBE74_03990), as in step 9 of module M00004.
3) D-Fructose 6-phosphate => D-Fructose 1,6-bisphosphate. ATP + D-Fructose 6-phosphate <=> ADP + D-Fructose 1,6-bisphosphate (R00756, EC 2.7.1.11). Catalysed by ATP-dependent phosphofructokinase / diphosphate-dependent phosphofructokinase: CBE74_05305.
4) D-Fructose 1,6-bisphosphate <=> Glycerone phosphate + D-Glyceraldehyde 3-phosphate (R01068, EC 4.1.2.13). Catalysed by fructose-bisphosphate aldolase, class II: CBE74_10620.
5) Glycerone phosphate <=> D-Glyceraldehyde 3-phosphate. D-Glyceraldehyde 3-phosphate <=> Glycerone phosphate (R01015, EC 5.3.1.1). Catalysed by triosephosphate isomerase (TIM): CBE74_06595.
6) D-Glyceraldehyde 3-phosphate <=> 3-Phospho-D-glyceroyl phosphate. D-Glyceraldehyde 3-phosphate + Orthophosphate + NAD+ <=> 3-Phospho-D-glyceroyl phosphate + NADH + H+ (R01061, EC 1.2.1.12). Catalysed by glyceraldehyde 3-phosphate dehydrogenase (phosphorylating): CBE74_04265, CBE74_06605.
7) 3-Phospho-D-glyceroyl phosphate <=> 3-Phospho-D-glycerate. ATP + 3-Phospho-D-glycerate <=> ADP + 3-Phospho-D-glyceroyl phosphate (R01512, EC 2.7.2.3). Catalysed by phosphoglycerate kinase: CBE74_06600.
8) 3-Phospho-D-glycerate <=> 2-Phospho-D-glycerate. 2-Phospho-D-glycerate <=> 3-Phospho-D-glycerate (R01518, EC 5.4.2.11). Catalysed by 2,3-bisphosphoglycerate-dependent phosphoglycerate mutase: CBE74_01745.
9) 2-Phospho-D-glycerate <=> Phosphoenolpyruvate. 2-Phospho-D-glycerate <=> Phosphoenolpyruvate + H2O (R00658, EC 4.2.1.11). Catalysed by enolase 1/2/3: CBE74_04375.
10) Phosphoenolpyruvate => Pyruvate. ATP + Pyruvate <=> ADP + Phosphoenolpyruvate (R00200, EC 2.7.1.40). Catalysed by pyruvate kinase: CBE74_07980.

[Citrate cycle (TCA cycle, Krebs cycle) (module M00009, complete in this genome)]
1) Acetyl-CoA + Oxaloacetate <=> Citrate. Citrate + CoA <=> Acetyl-CoA + H2O + Oxaloacetate (R00351, EC 2.3.3.1). Catalysed by citrate synthase: CBE74_03825.
2) Citrate => Isocitrate. Citrate <=> cis-Aconitate + H2O (R01325, EC 4.2.1.3). Catalysed by aconitate hydratase A / 2-methylisocitrate dehydratase: CBE74_06455. Then: Isocitrate <=> cis-Aconitate + H2O (R01900, EC 4.2.1.3). Catalysed by aconitate hydratase A / 2-methylisocitrate dehydratase: CBE74_06455. Alternatively: Citrate <=> Isocitrate (R01324, EC 4.2.1.3). Catalysed by aconitate hydratase A / 2-methylisocitrate dehydratase: CBE74_06455.
3) Isocitrate => 2-Oxoglutarate. Isocitrate + NADP+ <=> Oxalosuccinate + NADPH + H+ (R01899, EC 1.1.1.42). Catalysed by isocitrate dehydrogenase: CBE74_02775. Then: Oxalosuccinate <=> 2-Oxoglutarate + CO2 (R00268, EC 1.1.1.42). Catalysed by isocitrate dehydrogenase: CBE74_02775. Alternatively: Isocitrate + NADP+ <=> 2-Oxoglutarate + CO2 + NADPH + H+ (R00267, EC 1.1.1.42). Catalysed by isocitrate dehydrogenase: CBE74_02775.
4) 2-Oxoglutarate + Enzyme N6-(lipoyl)lysine => [Dihydrolipoyllysine-residue succinyltransferase] S-succinyldihydrolipoyllysine. 2-Oxoglutarate + Thiamin diphosphate <=> 3-Carboxy-1-hydroxypropyl-ThPP + CO2 (R00621, EC 1.2.4.2). Catalysed by multifunctional 2-oxoglutarate metabolism enzyme: CBE74_04885. Then: 3-Carboxy-1-hydroxypropyl-ThPP + Enzyme N6-(lipoyl)lysine <=> [Dihydrolipoyllysine-residue succinyltransferase] S-succinyldihydrolipoyllysine + Thiamin diphosphate (R03316, EC 1.2.4.2). Catalysed by multifunctional 2-oxoglutarate metabolism enzyme: CBE74_04885. Alternatively: 2-Oxoglutarate + Enzyme N6-(lipoyl)lysine <=> [Dihydrolipoyllysine-residue succinyltransferase] S-succinyldihydrolipoyllysine + CO2 (R01700, EC 1.2.4.2). Catalysed by multifunctional 2-oxoglutarate metabolism enzyme: CBE74_04885.
5) [Dihydrolipoyllysine-residue succinyltransferase] S-succinyldihydrolipoyllysine => Succinyl-CoA + Enzyme N6-(dihydrolipoyl)lysine. Succinyl-CoA + Enzyme N6-(dihydrolipoyl)lysine <=> CoA + [Dihydrolipoyllysine-residue succinyltransferase] S-succinyldihydrolipoyllysine (R02570, EC 2.3.1.61). Catalysed by multifunctional 2-oxoglutarate metabolism enzyme: CBE74_04885.
6) Enzyme N6-(dihydrolipoyl)lysine => Enzyme N6-(lipoyl)lysine. Enzyme N6-(dihydrolipoyl)lysine + NAD+ <=> Enzyme N6-(lipoyl)lysine + NADH + H+ (R07618, EC 1.8.1.4). Catalysed by dihydrolipoyl dehydrogenase: CBE74_01655.
7) Succinyl-CoA <=> Succinate. Succinyl-CoA + Acetate <=> Acetyl-CoA + Succinate (R10343, EC 2.8.3.18). Catalysed by succinyl-CoA:acetate CoA-transferase: CBE74_09700.
8) Succinate <=> Fumarate. Quinone + Succinate <=> Hydroquinone + Fumarate (R02164, EC 1.3.5.1). Catalysed by succinate dehydrogenase flavoprotein subunit: sdhA (CBE74_01670); succinate dehydrogenase iron-sulfur subunit: CBE74_01675; succinate dehydrogenase cytochrome b subunit: CBE74_01665.
9) Fumarate <=> (S)-Malate. (S)-Malate <=> Fumarate + H2O (R01082, EC 4.2.1.2). Catalysed by fumarate hydratase, class II: aspA (CBE74_04500).
10) (S)-Malate => Oxaloacetate. (S)-Malate + NAD+ <=> Oxaloacetate + NADH + H+ (R00342, EC 1.1.1.37). Catalysed by malate dehydrogenase: CBE74_09105. Alternatively: (S)-Malate + Quinone <=> Oxaloacetate + Hydroquinone (R00361, EC 1.1.5.4). Catalysed by malate dehydrogenase (quinone): CBE74_07525.

[Serine biosynthesis, glycerate-3P => serine (module M00020, complete in this genome)]
1) 3-Phospho-D-glycerate => 3-Phosphonooxypyruvate. 3-Phospho-D-glycerate + NAD+ <=> 3-Phosphonooxypyruvate + NADH + H+ (R01513, EC 1.1.1.95). Catalysed by D-3-phosphoglycerate dehydrogenase / 2-oxoglutarate reductase: CBE74_05395.
2) 3-Phosphonooxypyruvate => O-Phospho-L-serine. O-Phospho-L-serine + 2-Oxoglutarate <=> 3-Phosphonooxypyruvate + L-Glutamate (R04173, EC 2.6.1.52). Catalysed by phosphoserine aminotransferase: CBE74_03820.
3) O-Phospho-L-serine => L-Serine. O-Phospho-L-serine + H2O <=> L-Serine + Orthophosphate (R00582, EC 3.1.3.3). Catalysed by phosphoserine phosphatase: CBE74_09455.

[Propanoyl-CoA metabolism, propanoyl-CoA => succinyl-CoA (module M00741, complete in this genome)]
1) Propanoyl-CoA => (S)-Methylmalonyl-CoA. ATP + Propanoyl-CoA + HCO3- <=> ADP + Orthophosphate + (S)-Methylmalonyl-CoA (R01859, EC 6.4.1.3). Catalysed by acetyl-CoA/propionyl-CoA/long-chain acyl-CoA carboxylase, biotin carboxylase, biotin carboxyl carrier protein: CBE74_02880; propionyl-CoA/long-chain acyl-CoA carboxylase carboxyl transferase subunit: CBE74_02925, CBE74_02930; acyl-CoA carboxylase epsilon subunit: CBE74_02920.
2) (S)-Methylmalonyl-CoA => (R)-Methylmalonyl-CoA. (R)-Methylmalonyl-CoA <=> (S)-Methylmalonyl-CoA (R02765, EC 5.1.99.1). Catalysed by methylmalonyl-CoA/ethylmalonyl-CoA epimerase: CBE74_05170.
3) (R)-Methylmalonyl-CoA <=> Succinyl-CoA (R00833, EC 5.4.99.2). Catalysed by methylmalonyl-CoA mutase: CBE74_06400, CBE74_06405.

[Cysteine biosynthesis, serine => cysteine (module M00021, complete in this genome)]
1) L-Serine => O-Acetyl-L-serine. L-Serine + Acetyl-CoA <=> O-Acetyl-L-serine + CoA (R00586, EC 2.3.1.30). Catalysed by serine O-acetyltransferase: CBE74_09640.
2) O-Acetyl-L-serine + Hydrogen sulfide => L-Cysteine. O-Acetyl-L-serine + Hydrogen sulfide <=> L-Cysteine + Acetate (R00897, EC 2.5.1.47). Catalysed by cysteine synthase: CBE74_09635.

[Phosphate acetyltransferase-acetate kinase pathway, acetyl-CoA => acetate (module M00579, complete in this genome)]
1) Acetyl-CoA <=> Acetyl phosphate. Acetyl-CoA + Orthophosphate <=> CoA + Acetyl phosphate (R00230, EC 2.3.1.8). Catalysed by phosphate acetyltransferase: CBE74_10485.
2) Acetyl phosphate <=> Acetate. ATP + Acetate <=> ADP + Acetyl phosphate (R00315, EC 2.7.2.1). Catalysed by acetate kinase: CBE74_10480.

[Reductive pentose phosphate cycle (Calvin cycle) (module M00165, partly present)]
1) CO2 + D-Ribulose 1,5-bisphosphate => 3-Phospho-D-glycerate. Reaction R00024. No gene is listed for this step.
2) 3-Phospho-D-glycerate <=> 3-Phospho-D-glyceroyl phosphate. Reaction R01512 (CBE74_06600), as in step 7 of module M00001.
3) 3-Phospho-D-glyceroyl phosphate <=> D-Glyceraldehyde 3-phosphate. Reaction R01061 (CBE74_04265, CBE74_06605), as in step 6 of module M00001.
4) D-Glyceraldehyde 3-phosphate <=> Glycerone phosphate. Reaction R01015 (CBE74_06595), as in step 5 of module M00001.
5) D-Glyceraldehyde 3-phosphate + Glycerone phosphate <=> D-Fructose 1,6-bisphosphate. Reaction R01068 (CBE74_10620), as in step 4 of module M00001.
6) D-Fructose 1,6-bisphosphate => D-Fructose 6-phosphate. D-Fructose 1,6-bisphosphate + H2O <=> D-Fructose 6-phosphate + Orthophosphate (R00762, EC 3.1.3.11). Catalysed by fructose-1,6-bisphosphatase II: CBE74_04505.
7) D-Fructose 6-phosphate + D-Glyceraldehyde 3-phosphate <=> D-Erythrose 4-phosphate + D-Xylulose 5-phosphate. Reaction R01067 (CBE74_06560), as in step 8 of module M00004.
8) D-Erythrose 4-phosphate + Glycerone phosphate => Sedoheptulose 1,7-bisphosphate. Sedoheptulose 1,7-bisphosphate <=> Glycerone phosphate + D-Erythrose 4-phosphate (R01829, EC 4.1.2.13). Catalysed by fructose-bisphosphate aldolase, class II: CBE74_10620.
9) From the product of step 7: D-Erythrose 4-phosphate + D-Fructose 6-phosphate <=> Sedoheptulose 7-phosphate + D-Glyceraldehyde 3-phosphate. Reaction R08575 (CBE74_06565), as in step 7 of module M00004.
10) From the product of step 8: Sedoheptulose 1,7-bisphosphate => Sedoheptulose 7-phosphate. Reaction R01845. No gene is listed for this step.
11) Sedoheptulose 7-phosphate + D-Glyceraldehyde 3-phosphate <=> D-Ribose 5-phosphate + D-Xylulose 5-phosphate. Reaction R01641 (CBE74_06560), as in step 6 of module M00004.
12) D-Ribose 5-phosphate <=> D-Ribulose 5-phosphate. Reaction R01056 (CBE74_09165), as in step 5 of module M00004.
13) From the product of step 11: D-Xylulose 5-phosphate <=> D-Ribulose 5-phosphate. Reaction R01529 (CBE74_06655), as in step 4 of module M00004.
14) D-Ribulose 5-phosphate => D-Ribulose 1,5-bisphosphate. Reaction R01523. No gene is listed for this step.

[Glycine cleavage system (module M00621, partly present)]
1) Glycine + Lipoylprotein => [Protein]-S8-aminomethyldihydrolipoyllysine + CO2. Reaction R03425. No gene is listed for this step.
2) [Protein]-S8-aminomethyldihydrolipoyllysine + Tetrahydrofolate <=> Dihydrolipoylprotein + 5,10-Methylenetetrahydrofolate + Ammonia (R04125, EC 2.1.2.10). Catalysed by glycine cleavage system T protein (aminomethyltransferase): CBE74_08420.
3) Dihydrolipoylprotein => Lipoylprotein. Dihydrolipoylprotein + NAD+ <=> Lipoylprotein + NADH + H+ (R03815, EC 1.8.1.4). Catalysed by dihydrolipoyl dehydrogenase: CBE74_01655.
4) From the substrate of step 2: Glycine + Tetrahydrofolate => Ammonia + 5,10-Methylenetetrahydrofolate. Glycine + Tetrahydrofolate + NAD+ <=> 5,10-Methylenetetrahydrofolate + Ammonia + CO2 + NADH + H+ (R01221, EC 1.4.1.27). Catalysed by dihydrolipoyl dehydrogenase: CBE74_01655; glycine cleavage system T protein (aminomethyltransferase): CBE74_08420; glycine cleavage system H protein: CBE74_08425.

[Further reactions]
  Acetyl-CoA => Malonyl-CoA. ATP + Acetyl-CoA + HCO3- <=> ADP + Orthophosphate + Malonyl-CoA (R00742, EC 6.4.1.2). Catalysed by acetyl-CoA/propionyl-CoA/long-chain acyl-CoA carboxylase, biotin carboxylase, biotin carboxyl carrier protein: CBE74_02880.
  Phosphoenolpyruvate => Oxaloacetate. Orthophosphate + Oxaloacetate <=> H2O + Phosphoenolpyruvate + CO2 (R00345, EC 4.1.1.31). Catalysed by phosphoenolpyruvate carboxylase: CBE74_06590.
  (2S)-Ethylmalonyl-CoA <=> (2R)-Ethylmalonyl-CoA (R09979, EC 5.1.99.1). Catalysed by methylmalonyl-CoA/ethylmalonyl-CoA epimerase: CBE74_05170.
  Hydrogen peroxide => Oxygen. 2 Hydrogen peroxide <=> Oxygen + 2 H2O (R00009, EC 1.11.1.6). Catalysed by catalase: CBE74_01330.
  Glycine => L-Serine. 5,10-Methylenetetrahydrofolate + Glycine + H2O <=> Tetrahydrofolate + L-Serine (R00945, EC 2.1.2.1). Catalysed by glycine hydroxymethyltransferase: CBE74_04455.
  Formate + Tetrahydrofolate => 10-Formyltetrahydrofolate. Tetrahydrofolate + Formate + ATP <=> ADP + Orthophosphate + 10-Formyltetrahydrofolate (R00943, EC 6.3.4.3). Catalysed by formate--tetrahydrofolate ligase: CBE74_06280.
  10-Formyltetrahydrofolate => 5,10-Methenyltetrahydrofolate. 5,10-Methenyltetrahydrofolate + H2O <=> 10-Formyltetrahydrofolate + H+ (R01655, EC 3.5.4.9). Catalysed by methylenetetrahydrofolate dehydrogenase (NADP+) / methenyltetrahydrofolate cyclohydrolase: CBE74_02720.
  5,10-Methenyltetrahydrofolate => 5,10-Methylenetetrahydrofolate. 5,10-Methylenetetrahydrofolate + NADP+ <=> 5,10-Methenyltetrahydrofolate + NADPH (R01220, EC 1.5.1.5). Catalysed by methylenetetrahydrofolate dehydrogenase (NADP+) / methenyltetrahydrofolate cyclohydrolase: CBE74_02720.
  5,10-Methylenetetrahydrofolate => 5-Methyltetrahydrofolate. 5-Methyltetrahydrofolate + NAD+ <=> 5,10-Methylenetetrahydrofolate + NADH + H+ (R07168, EC 1.5.1.54). Catalysed by methylenetetrahydrofolate reductase (NADH): CBE74_08270.
  D-Ribose 5-phosphate <=> 5-Phospho-alpha-D-ribose 1-diphosphate. ATP + D-Ribose 5-phosphate <=> AMP + 5-Phospho-alpha-D-ribose 1-diphosphate (R01049, EC 2.7.6.1). Catalysed by ribose-phosphate pyrophosphokinase: CBE74_04325.
  (Z)-But-2-ene-1,2,3-tricarboxylate <=> (2S,3R)-3-Hydroxybutane-1,2,3-tricarboxylate. (2S,3R)-3-Hydroxybutane-1,2,3-tricarboxylate <=> (Z)-But-2-ene-1,2,3-tricarboxylate + H2O (R04425, EC 4.2.1.99). Catalysed by aconitate hydratase A / 2-methylisocitrate dehydratase: CBE74_06455.
  Pyruvate => Acetyl-CoA. Pyruvate + CoA + NAD+ <=> Acetyl-CoA + CO2 + NADH + H+ (R00209, EC 1.2.1.104). Catalysed by pyruvate dehydrogenase E1 component: CBE74_08625; dihydrolipoyl dehydrogenase: CBE74_01655; pyruvate dehydrogenase E2 component (dihydrolipoyllysine-residue acetyltransferase): CBE74_08410.
  2-Oxoglutarate => Succinyl-CoA. 2-Oxoglutarate + CoA + NAD+ <=> Succinyl-CoA + CO2 + NADH + H+ (R08549, EC 1.2.1.105). Catalysed by dihydrolipoyl dehydrogenase: CBE74_01655; multifunctional 2-oxoglutarate metabolism enzyme: CBE74_04885.
  alpha-D-Glucose 6-phosphate <=> beta-D-Fructose 6-phosphate (R02740, EC 5.3.1.9). Catalysed by glucose-6-phosphate isomerase: CBE74_03990.
  L-Serine => Ammonia + Pyruvate. L-Serine <=> Pyruvate + Ammonia (R00220, EC 4.3.1.17, 4.3.1.19). Catalysed by L-serine dehydratase: CBE74_02310, CBE74_06855; threonine dehydratase: CBE74_08105.
  D-Gluconic acid => 6-Phospho-D-gluconate. ATP + D-Gluconic acid <=> ADP + 6-Phospho-D-gluconate (R01737, EC 2.7.1.12). Catalysed by gluconokinase: CBE74_01140.

[Modules complete in this genome]
  Serine biosynthesis, glycerate-3P => serine (M00020)
  Cysteine biosynthesis, serine => cysteine (M00021)
  Citrate cycle, first carbon oxidation, oxaloacetate => 2-oxoglutarate (M00010)
  Citrate cycle, second carbon oxidation, 2-oxoglutarate => oxaloacetate (M00011)
  Glycolysis, core module involving three-carbon compounds (M00002)
  Pentose phosphate pathway (Pentose phosphate cycle) (M00004)
  PRPP biosynthesis, ribose-5P => PRPP (M00005)
  Pentose phosphate pathway, oxidative phase, glucose-6P => ribulose-5P (M00006)
  Glycolysis (Embden-Meyerhof pathway), glucose => pyruvate (M00001)
  Pentose phosphate pathway, non-oxidative phase, fructose-6P => ribose-5P (M00007)
  Citrate cycle (TCA cycle, Krebs cycle) (M00009)
  Propanoyl-CoA metabolism, propanoyl-CoA => succinyl-CoA (M00741)
  Phosphate acetyltransferase-acetate kinase pathway, acetyl-CoA => acetate (M00579)
  CAM (Crassulacean acid metabolism), dark (M00168)
  Pyruvate oxidation, pyruvate => acetyl-CoA (M00307)
